Pyrimidine metabolism in Lacticaseibacillus rhamnosus
Subsystem of Lactobacillus rhamnosus strain AMC010 (Tjmoutinho/Lactobacillus), a genome-scale metabolic model of Lacticaseibacillus rhamnosus. It holds 45 reactions and 40 genes.
The model file names no subsystems; reactions are grouped by the subsystem or pathway that their identifiers have in BiGG, VMH, KEGG or MetaCyc, so a group may be only a fragment of its pathway.

reaction | equation | compartment | EC | gene rule | PMID
rxn00364_c: ATP:CMP phosphotransferase | ATP + CMP + H+ <-> ADP + CDP | cytosol | 2.7.4.14, 2.7.4.25 | 47715_._246_._peg_._885 | -
rxn06076_c: 2'-Deoxycytidine diphosphate:oxidized-thioredoxin 2'-oxidoreductase | CDP + trdrd -> H2O + dCDP + trdox | cytosol | 1.17.4.1 | 47715_._246_._peg_._1106 and 47715_._246_._peg_._228 and 47715_._246_._peg_._229 | -
rxn01673_c: ATP:dCDP phosphotransferase | ATP + dCDP <-> ADP + dCTP | cytosol | 2.7.4.6 | 47715_._246_._peg_._1378 | -
rxn05059_c: dCTP aminohydrolase (dUMP-forming) | 2 H2O + dCTP <-> PPi + NH3 + H+ + dUMP | cytosol | 3.5.4.30 | 47715_._246_._peg_._284 | -
rxn01518_c: ATP:deoxyuridine 5'-phosphotransferase | ATP + Deoxyuridine <-> ADP + H+ + dUMP | cytosol | 2.7.1.21 | 47715_._246_._peg_._400 | -
rxn01517_c: ATP:dUMP phosphotransferase | ATP + H+ + dUMP <-> ADP + dUDP | cytosol | 2.7.4.4, 2.7.4.9 | 47715_._246_._peg_._67 | -
rxn01678_c: ATP:dUDP phosphotransferase | ATP + dUDP <-> ADP + dUTP | cytosol | 2.7.4.6 | 47715_._246_._peg_._1378 | -
rxn01519_c: dUTP nucleotidohydrolase | H2O + dUTP -> PPi + 2 H+ + dUMP | cytosol | 3.6.1.19, 3.6.1.23 | 47715_._246_._peg_._1993 or 47715_._246_._peg_._2217 | -
rxn01520_c: 5,10-Methylenetetrahydrofolate:dUMP C-methyltransferase | 5-10-Methylenetetrahydrofolate + dUMP -> dTMP + Dihydrofolate | cytosol | 2.1.1.45 | 47715_._246_._peg_._895 | -
rxn01143_c: ATP:thymidine 5'-phosphotransferase | ATP + Thymidine <-> ADP + H+ + dTMP | cytosol | 2.7.1.21 | 47715_._246_._peg_._400 | -
rxn01513_c: ATP:dTMP phosphotransferase | ATP + H+ + dTMP <-> ADP + dTDP | cytosol | 2.7.4.12, 2.7.4.13, 2.7.4.9 | 47715_._246_._peg_._1550 | -
rxn01512_c: ATP:dTDP phosphotransferase | ATP + dTDP <-> ADP + TTP | cytosol | 2.7.4.6 | 47715_._246_._peg_._1378 | -
rxn01219_c: ATP:dCMP phosphotransferase | ATP + H+ + dCMP <-> ADP + dCDP | cytosol | 2.7.4.14, 2.7.4.25 | 47715_._246_._peg_._885 | -
rxn05289_c: NADPH:oxidized-thioredoxin oxidoreductase | NADPH + H+ + trdox <-> NADP + trdrd | cytosol | 1.6.4.5, 1.8.1.9 | 47715_._246_._peg_._2115 or 47715_._246_._peg_._2268 | -
rxn05235_c: 2'-Deoxyuridine 5'-triphosphate:oxydized-thioredoxin 2'-oxidoreductase | CTP + trdrd -> H2O + dCTP + trdox | cytosol | 1.17.4.2 | 47715_._246_._peg_._731 | -
rxn05236_c: 2'-Deoxyuridine 5'-triphosphate:oxydized-thioredoxin 2'-oxidoreductase | UTP + trdrd -> H2O + dUTP + trdox | cytosol | 1.17.4.2 | 47715_._246_._peg_._731 | -
rxn06075_c: 2'-Deoxyuridine 5'-diphosphate:oxidized-thioredoxin 2'-oxidoreductase | UDP + trdrd -> H2O + dUDP + trdox | cytosol | 1.17.4.1 | 47715_._246_._peg_._1106 and 47715_._246_._peg_._228 and 47715_._246_._peg_._229 | -
rxn00409_c: ATP:CDP phosphotransferase | ATP + CDP <-> ADP + CTP | cytosol | 2.7.4.6 | 47715_._246_._peg_._1378 | -
rxn00410_c: UTP:ammonia ligase(ADP-forming) | ATP + NH3 + UTP <-> ADP + Phosphate + CTP + 2 H+ | cytosol | 6.3.4.2 | (47715_._246_._peg_._1611 or 47715_._246_._peg_._1612) or 47715_._246_._peg_._2523 | -
rxn01217_c: dCMP aminohydrolase | H2O + H+ + dCMP -> NH3 + dUMP | cytosol | 3.5.4.12 | 47715_._246_._peg_._243 | -
rxn01465_c: (S)-Dihydroorotate amidohydrolase | H2O + S-Dihydroorotate <-> H+ + N-Carbamoyl-L-aspartate | cytosol | 3.5.2.3 | 47715_._246_._peg_._2042 | -
rxn00707_c: ITP:cytidine 5'-phosphotransferase | ITP + Cytidine <-> CMP + H+ + IDP | cytosol | 2.7.1.48 | 47715_._246_._peg_._885 | -
rxn00715_c: ITP:uridine 5'-phosphotransferase | ITP + Uridine <-> H+ + IDP + UMP | cytosol | 2.7.1.48 | 47715_._246_._peg_._111 | -
rxn00713_c: GTP:uridine 5'-phosphotransferase | GTP + Uridine <-> GDP + H+ + UMP | cytosol | 2.7.1.48 | 47715_._246_._peg_._111 | -
rxn00119_c: ATP:UMP phosphotransferase | ATP + H+ + UMP <-> ADP + UDP | cytosol | 2.7.4.14, 2.7.4.22, 2.7.4.4 | 47715_._246_._peg_._3071 or 47715_._246_._peg_._67 | -
rxn00709_c: ATP:uridine 5'-phosphotransferase | ATP + Uridine <-> ADP + H+ + UMP | cytosol | 2.7.1.48 | 47715_._246_._peg_._111 | -
rxn00369_c: GTP:cytidine 5'-phosphotransferase | GTP + Cytidine <-> GDP + CMP + H+ | cytosol | 2.7.1.-, 2.7.1.48 | 47715_._246_._peg_._111 | -
rxn02762_c: 2',3'-Cyclic CMP 3'-nucleotidohydrolase | H2O + 2',3'-Cyclic CMP -> H+ + 3'-CMP | cytosol | 3.1.4.16 | 47715_._246_._peg_._864 or 47715_._246_._peg_._865 | -
rxn02522_c: 2',3'-Cyclic UMP 3'-nucleotidohydrolase | H2O + 2',3'-Cyclic UMP -> H+ + 3'-UMP | cytosol | 3.1.4.16 | 47715_._246_._peg_._864 or 47715_._246_._peg_._865 | -
rxn00414_c: hydrogen-carbonate:L-glutamine amido-ligase (ADP-forming, carbamate-phosphorylating) | H2O + 2 ATP + L-Glutamine + H2CO3 -> 2 ADP + Phosphate + L-Glutamate + 2 H+ + Carbamoylphosphate | cytosol | 6.3.5.5 | 47715_._246_._peg_._2040 and 47715_._246_._peg_._2041 | -
rxn01018_c: Carbamoyl-phosphate:L-aspartate carbamoyltransferase | L-Aspartate + Carbamoylphosphate -> Phosphate + H+ + N-Carbamoyl-L-aspartate | cytosol | 2.1.3.2 | 47715_._246_._peg_._2043 | -
rxn00365_c: ATP:cytidine 5'-phosphotransferase | ATP + Cytidine <-> ADP + CMP + H+ | cytosol | 2.7.1.-, 2.7.1.213, 2.7.1.48 | 47715_._246_._peg_._111 | -
rxn01800_c: Deoxycytidine aminohydrolase | H2O + H+ + Deoxycytidine -> NH3 + Deoxyuridine | cytosol | 3.5.4.14, 3.5.4.5 | 47715_._246_._peg_._284 or 47715_._246_._peg_._76 | -
rxn01799_c: deoxyuridine:orthophosphate 2-deoxy-D-ribosyltransferase | Phosphate + Deoxyuridine <-> Uracil + deoxyribose-1-phosphate | cytosol | 2.4.2.1, 2.4.2.23, 2.4.2.3 | 47715_._246_._peg_._2756 or 47715_._246_._peg_._1489 | -
rxn00776_c: uracil hydro-lyase (adding D-ribose 5-phosphate;pseudouridine-5'-phosphate-forming) | Uracil + ribose-5-phosphate -> H2O + Pseudouridine 5'-phosphate | cytosol | 3.2.-.-, 4.2.1.70 | 47715_._246_._peg_._2046 and 47715_._246_._peg_._2198 and 47715_._246_._peg_._878 | -
rxn00711_c: UMP:diphosphate phospho-alpha-D-ribosyltransferase | Uracil + PRPP -> PPi + H+ + UMP | cytosol | 2.4.2.9 | 47715_._246_._peg_._2045 and 47715_._246_._peg_._407 | -
rxn01366_c: Uridine:phosphate alpha-D-ribosyltransferase | Phosphate + Uridine <-> Uracil + Ribose 1-phosphate | cytosol | 2.4.2.2, 2.4.2.3 | 47715_._246_._peg_._1489 or 47715_._246_._peg_._1197 | -
rxn01648_c: Cytidine:orthophosphate alpha-D-ribosyltransferase | Phosphate + Cytidine <-> Cytosine + Ribose 1-phosphate | cytosol | 2.4.2.2 | 47715_._246_._peg_._1489 | -
rxn01360_c: (S)-dihydroorotate:fumarate oxidoreductase | O2 + S-Dihydroorotate -> H2O2 + Orotate | cytosol | 1.3.3.1, 1.3.98.1 | 47715_._246_._peg_._191 | -
rxn01362_c: Orotidine-5'-phosphate:diphosphate phospho-alpha-D-ribosyl-transferase | PRPP + Orotate -> PPi + H+ + Orotidylic acid | cytosol | 2.4.2.10 | 47715_._246_._peg_._2037 or 47715_._246_._peg_._214 | -
rxn00710_c: orotidine-5'-phosphate carboxy-lyase (UMP-forming) | H+ + Orotidylic acid -> CO2 + UMP | cytosol | 4.1.1.23 | 47715_._246_._peg_._2038 | -
rxn01368_c: Cytidine aminohydrolase | H2O + H+ + Cytidine -> NH3 + Uridine | cytosol | 3.5.4.5 | 47715_._246_._peg_._284 or 47715_._246_._peg_._76 | -
rxn00117_c: ATP:UDP phosphotransferase | ATP + UDP <-> ADP + UTP | cytosol | 2.7.4.6 | 47715_._246_._peg_._1378 | -
rxn00412_c: UTP:L-glutamine amido-ligase (ADP-forming) | H2O + ATP + L-Glutamine + UTP -> ADP + Phosphate + L-Glutamate + CTP + 2 H+ | cytosol | 6.3.4.2 | (47715_._246_._peg_._1611 or 47715_._246_._peg_._1612) or 47715_._246_._peg_._2523 | -
rxn00368_c: UTP:cytidine 5'-phosphotransferase | UTP + Cytidine <-> UDP + CMP + H+ | cytosol | 2.7.1.48 | 47715_._246_._peg_._111 | -

Genes: 47715_._246_._peg_._885, 47715_._246_._peg_._1378, 47715_._246_._peg_._731, 47715_._246_._peg_._2038, 47715_._246_._peg_._243, 47715_._246_._peg_._2037, 47715_._246_._peg_._214, 47715_._246_._peg_._2042, 47715_._246_._peg_._111, 47715_._246_._peg_._864, 47715_._246_._peg_._865, 47715_._246_._peg_._400, 47715_._246_._peg_._2046, 47715_._246_._peg_._2198, 47715_._246_._peg_._878, 47715_._246_._peg_._2045, 47715_._246_._peg_._407, 47715_._246_._peg_._1611, 47715_._246_._peg_._1612, 47715_._246_._peg_._2523, 47715_._246_._peg_._2043, 47715_._246_._peg_._2040, 47715_._246_._peg_._2041, 47715_._246_._peg_._284, 47715_._246_._peg_._1489, 47715_._246_._peg_._1197, 47715_._246_._peg_._67, 47715_._246_._peg_._76, 47715_._246_._peg_._191, 47715_._246_._peg_._1106, 47715_._246_._peg_._228, 47715_._246_._peg_._229, 47715_._246_._peg_._3071, 47715_._246_._peg_._2756, 47715_._246_._peg_._1993, 47715_._246_._peg_._2217, 47715_._246_._peg_._1550, 47715_._246_._peg_._2115, 47715_._246_._peg_._2268, 47715_._246_._peg_._895